Pathway: Biosynthesis of various plant secondary metabolites - Streptococcus mutans UA159 (serotype c)
KEGG pathway smu00999
Organism: Streptococcus mutans UA159 (serotype c) (Prokaryotes > Bacteria > Bacilli > Streptococcus)
Projected from a reference pathway through KEGG orthologs, so not all of it need apply to this organism.
Class: Metabolism > Biosynthesis of other secondary metabolites

Reactions:
- L-Methionine => S-Adenosyl-L-methionine. Orthophosphate + Diphosphate + S-Adenosyl-L-methionine <=> ATP + L-Methionine + H2O (R00177, EC 2.5.1.6). Catalysed by S-adenosylmethionine synthetase: metK (SMU_1573).
